One subsystem of AGORA2 Bacillus atrophaeus ATCC 49822 1, a genome-scale metabolic model of Bacillus atrophaeus ATCC 49822 1, version 2.01: 22 reactions and 15 genes.

reaction | equation | compartment | EC | gene rule | PMID
Carbamoyl-Phosphate Synthase (Glutamine-Hydrolysing) | 2 ATP + L-glutamine + H2O + Bicarbonate → 2 ADP + Carbamoyl phosphate + L-glutamate + 2 H+ + phosphate | cytosol | 6.3.5.5 | 743710.3.2621_4.peg or 743710.3.2622_1.peg or 743710.3.3554_4.peg or 743710.3.3555_1.peg | -
aspartate carbamoyltransferase | L-aspartate + Carbamoyl phosphate → N-Carbamoyl-L-aspartate + H+ + phosphate | cytosol | 2.1.3.2 | 743710.3.2619_5.peg | -
Dihydroorotase | (S)-dihydroorotate + H2O ⇌ N-Carbamoyl-L-aspartate + H+ | cytosol | 3.5.2.3 | 743710.3.2620_6.peg | -
CTP Synthase (Glutamine) | ATP + L-glutamine + H2O + UTP → ADP + CTP + L-glutamate + 2 H+ + phosphate | cytosol | 6.3.4.2 | 743710.3.870_19.peg | -
Orotidine-5-phosphate pyrophosphate phosphoribosyltransferase | Orotate + 5-Phospho-alpha-D-ribose 1-diphosphate → Orotidine 5-phosphate + Diphosphate | cytosol | 2.4.2.10 | 743710.3.2626_13.peg | -
Orotidine-5-Phosphate Decarboxylase | H+ + Orotidine 5-phosphate → CO2 + UMP | cytosol | 4.1.1.23 | 743710.3.2625_14.peg | -
thymidine kinase GTPThymidine | GTP + Thymidine → dTMP + GDP + H+ | cytosol | 2.7.1.21 | - | -
Uridine Kinase (ATP:Uridine) | ATP + Uridine → ADP + H+ + UMP | cytosol | 2.7.1.213, 2.7.1.48 | g.3133.peg.156 | -
cytidine kinase (dCTP:Cytidine) | Cytidine + dCTP → CMP + dCDP + H+ | cytosol | 2.7.1.48 | g.3133.peg.156 | -
cytidine kinase (dUTP:Cytidine) | Cytidine + dUTP → CMP + dUDP + H+ | cytosol | 2.7.1.48 | g.3133.peg.156 | -
cytidine kinase (dATP:Cytidine) | Cytidine + dATP → CMP + dADP + H+ | cytosol | 2.7.1.48 | g.3133.peg.156 | -
cytidine kinase (dGTP:Cytidine) | Cytidine + dGTP → CMP + dGDP + H+ | cytosol | 2.7.1.48 | g.3133.peg.156 | -
cytidine kinase (dTTP:Cytidine) | Cytidine + dTTP → CMP + dTDP + H+ | cytosol | 2.7.1.48 | g.3133.peg.156 | -
uridine kinase (GTP:Uridine) | GTP + Uridine → GDP + H+ + UMP | cytosol | 2.7.1.48 | g.3133.peg.156 | -
uridine kinase (ITP:Uridine) | ITP(3-) + Uridine → H+ + IDP(3-) + UMP | cytosol | 2.7.1.48 | g.3133.peg.156 | -
uridine kinase (UTP:Uridine) | Uridine + UTP → H+ + UDP + UMP | cytosol | 2.7.1.48 | g.3133.peg.156 | -
uridine kinase (dCTP:Uridine) | dCTP + Uridine → dCDP + H+ + UMP | cytosol | 2.7.1.48 | g.3133.peg.156 | -
uridine kinase (dUTP:Uridine) | dUTP + Uridine → dUDP + H+ + UMP | cytosol | 2.7.1.48 | g.3133.peg.156 | -
uridine kinase (dATP:Uridine) | dATP + Uridine → dADP + H+ + UMP | cytosol | 2.7.1.48 | g.3133.peg.156 | -
uridine kinase (dGTP:Uridine) | dGTP + Uridine → dGDP + H+ + UMP | cytosol | 2.7.1.48 | g.3133.peg.156 | -
uridine kinase (dTTP:Uridine) | dTTP + Uridine → dTDP + H+ + UMP | cytosol | 2.7.1.48 | g.3133.peg.156 | -
yUMP synthetase | alpha-D-Ribose 5-phosphate + uracil ⇌ H2O + Pseudouridine 5-phosphate | cytosol | 4.2.1.70 | (g.3133.peg.3033 and g.3133.peg.1107) or unknown genes and g.3133.peg.3145 and g.3133.peg.1455 and g.3133.peg.1054 and unknown gene) | -

Genes: 743710.3.2619_5.peg, 743710.3.2621_4.peg, 743710.3.2622_1.peg, 743710.3.3554_4.peg, 743710.3.3555_1.peg, 743710.3.870_19.peg, 743710.3.2620_6.peg, 743710.3.2625_14.peg, 743710.3.2626_13.peg, g.3133.peg.156, g.3133.peg.3033, g.3133.peg.1107, g.3133.peg.3145, g.3133.peg.1455, g.3133.peg.1054

Subsystem: Pyrimidine synthesis